# Cysteine and methionine metabolism - Salmonella enterica subsp. enterica serovar Typhi P-stx-12
KEGG pathway sex00270
Organism: Salmonella enterica subsp. enterica serovar Typhi P-stx-12 (Prokaryotes > Bacteria > Enterobacteria > Salmonella)
Derived from the reference map by orthology, which does not show that the pathway is active here.
Only part of this genome's gene assignments is listed here.
Class: Metabolism > Amino acid metabolism

## Methionine biosynthesis, aspartate => homoserine => methionine (module M00017, complete in this genome)
1. L-Aspartate => 4-Phospho-L-aspartate. ATP + L-Aspartate <=> ADP + 4-Phospho-L-aspartate (R00480, EC 2.7.2.4). Catalysed by aspartate kinase: STBHUCCB_43650; bifunctional aspartokinase / homoserine dehydrogenase 1: STBHUCCB_10; bifunctional aspartokinase / homoserine dehydrogenase 2: STBHUCCB_36960.
2. 4-Phospho-L-aspartate => L-Aspartate 4-semialdehyde. L-Aspartate 4-semialdehyde + Orthophosphate + NADP+ <=> 4-Phospho-L-aspartate + NADPH + H+ (R02291, EC 1.2.1.11). Catalysed by aspartate-semialdehyde dehydrogenase: STBHUCCB_42120.
3. L-Aspartate 4-semialdehyde <=> L-Homoserine. L-Homoserine + NAD+ <=> L-Aspartate 4-semialdehyde + NADH + H+ (R01773, EC 1.1.1.3). Catalysed by bifunctional aspartokinase / homoserine dehydrogenase 1: STBHUCCB_10; bifunctional aspartokinase / homoserine dehydrogenase 2: STBHUCCB_36960. Alternatively: L-Homoserine + NADP+ <=> L-Aspartate 4-semialdehyde + NADPH + H+ (R01775, EC 1.1.1.3). Catalysed by bifunctional aspartokinase / homoserine dehydrogenase 1: STBHUCCB_10; bifunctional aspartokinase / homoserine dehydrogenase 2: STBHUCCB_36960.
4. L-Homoserine <=> O-Succinyl-L-homoserine. Succinyl-CoA + L-Homoserine <=> CoA + O-Succinyl-L-homoserine (R01777, EC 2.3.1.46). Catalysed by homoserine O-succinyltransferase/O-acetyltransferase: STBHUCCB_43470.
5. O-Succinyl-L-homoserine => L-Cystathionine. O-Succinyl-L-homoserine + L-Cysteine <=> L-Cystathionine + Succinate (R03260, EC 2.5.1.48). Catalysed by cystathionine gamma-synthase: STBHUCCB_36970.
6. From the product of step 3: L-Homoserine => O-Phospho-L-homoserine. ATP + L-Homoserine <=> ADP + O-Phospho-L-homoserine (R01771, EC 2.7.1.39). Catalysed by homoserine kinase: STBHUCCB_20.
7. O-Phospho-L-homoserine => L-Cystathionine. Reaction R13363.
8. L-Cystathionine => L-Homocysteine. L-Cystathionine + H2O <=> L-Homocysteine + Ammonia + Pyruvate (R01286, EC 4.4.1.13). Catalysed by cysteine-S-conjugate beta-lyase: STBHUCCB_32520; cysteine-S-conjugate beta-lyase: STBHUCCB_15640.
9. L-Homocysteine => L-Methionine. 5-Methyltetrahydrofolate + L-Homocysteine <=> Tetrahydrofolate + L-Methionine (R00946, EC 2.1.1.13). Catalysed by 5-methyltetrahydrofolate--homocysteine methyltransferase: STBHUCCB_43530. Alternatively: 5-Methyltetrahydropteroyltri-L-glutamate + L-Homocysteine <=> Tetrahydropteroyltri-L-glutamate + L-Methionine (R04405, EC 2.1.1.14). Catalysed by 5-methyltetrahydropteroyltriglutamate--homocysteine methyltransferase: STBHUCCB_35220.

## Cysteine biosynthesis, serine => cysteine (module M00021, complete in this genome)
1. L-Serine <=> O-Acetyl-L-serine. L-Serine + Acetyl-CoA <=> O-Acetyl-L-serine + CoA (R00586, EC 2.3.1.30). Catalysed by serine O-acetyltransferase: STBHUCCB_40310.
2. O-Acetyl-L-serine + Hydrogen sulfide => L-Cysteine. O-Acetyl-L-serine + Hydrogen sulfide <=> L-Cysteine + Acetate (R00897, EC 2.5.1.47). Catalysed by cysteine synthase: STBHUCCB_25390, STBHUCCB_4640.

## Cysteine biosynthesis, methionine => cysteine (module M00609, partly present)
1. L-Methionine => S-Adenosyl-L-methionine. Orthophosphate + Diphosphate + S-Adenosyl-L-methionine <=> ATP + L-Methionine + H2O (R00177, EC 2.5.1.6). Catalysed by S-adenosylmethionine synthetase: STBHUCCB_31680.
2. S-Adenosyl-L-methionine => S-Adenosyl-L-homocysteine. Reaction R10404.
3. S-Adenosyl-L-homocysteine => S-Ribosyl-L-homocysteine. S-Adenosyl-L-homocysteine + H2O <=> S-Ribosyl-L-homocysteine + Adenine (R00194, EC 3.2.2.9). Catalysed by adenosylhomocysteine nucleosidase: STBHUCCB_2290.
4. S-Ribosyl-L-homocysteine => L-Homocysteine. S-Ribosyl-L-homocysteine <=> (S)-4,5-Dihydroxypentane-2,3-dione + L-Homocysteine (R01291, EC 4.4.1.21). Catalysed by S-ribosylhomocysteine lyase: STBHUCCB_28620.
5. L-Homocysteine => L-Cystathionine. Reaction R10305.
6. L-Cystathionine <=> L-Cysteine. Reaction R01001.

## Further reactions
* S-Adenosyl-L-methionine => S-Adenosylmethioninamine. S-Adenosyl-L-methionine + H+ <=> S-Adenosylmethioninamine + CO2 (R00178, EC 4.1.1.50). Catalysed by S-adenosylmethionine decarboxylase: STBHUCCB_1900.
* S-Adenosylmethioninamine => 5'-Methylthioadenosine. S-Adenosylmethioninamine + Putrescine <=> 5'-Methylthioadenosine + Spermidine (R01920, EC 2.5.1.16). Catalysed by spermidine synthase: STBHUCCB_1910.
* 5'-Methylthioadenosine => 5-Methylthio-D-ribose. 5'-Methylthioadenosine + H2O <=> Adenine + 5-Methylthio-D-ribose (R01401, EC 3.2.2.9). Catalysed by adenosylhomocysteine nucleosidase: STBHUCCB_2290.
* 5'-Methylthioadenosine => S-Methyl-5-thio-D-ribose 1-phosphate. 5'-Methylthioadenosine + Orthophosphate <=> Adenine + S-Methyl-5-thio-D-ribose 1-phosphate (R01402, EC 2.4.2.28). Catalysed by purine-nucleoside/S-methyl-5'-thioadenosine phosphorylase / adenosine deaminase: STBHUCCB_27640.
* 4-Methylthio-2-oxobutanoic acid => L-Methionine. 4-Methylthio-2-oxobutanoic acid + L-Glutamate <=> L-Methionine + 2-Oxoglutarate (R07396, EC 2.6.1.57). Catalysed by aromatic-amino-acid transaminase: STBHUCCB_43940.
* S-Adenosyl-L-methionine => S-Adenosyl-L-homocysteine. S-Adenosyl-L-methionine + DNA cytosine <=> S-Adenosyl-L-homocysteine + 5-Methylcytosine in DNA (R04858, EC 2.1.1.37). Catalysed by DNA (cytosine-5)-methyltransferase 1: STBHUCCB_9520, STBHUCCB_p2020.
* L-Homoserine => O-Acetyl-L-homoserine. Acetyl-CoA + L-Homoserine <=> CoA + O-Acetyl-L-homoserine (R01776, EC 2.3.1.31). Catalysed by homoserine O-succinyltransferase/O-acetyltransferase: STBHUCCB_43470.
* O-Acetyl-L-homoserine => L-Homocysteine. O-Acetyl-L-homoserine + Thiosulfate + Thioredoxin + H+ <=> L-Homocysteine + Sulfite + Thioredoxin disulfide + Acetate (R02026). Catalysed by cystathionine gamma-synthase: STBHUCCB_36970.
* O-Acetyl-L-homoserine => L-Cystathionine. O-Acetyl-L-homoserine + L-Cysteine <=> L-Cystathionine + Acetate (R03217, EC 2.5.1.48). Catalysed by cystathionine gamma-synthase: STBHUCCB_36970.
* O-Succinyl-L-homoserine => 2-Oxobutanoate. O-Succinyl-L-homoserine + H2O <=> 2-Oxobutanoate + Succinate + Ammonia (R00999, EC 2.5.1.48). Catalysed by cystathionine gamma-synthase: STBHUCCB_36970.
* 2-Oxobutanoate <=> (S)-2-Aminobutanoate. (S)-2-Aminobutanoate + 2-Oxoglutarate <=> 2-Oxobutanoate + L-Glutamate (R10991, EC 2.6.1.42). Catalysed by branched-chain amino acid aminotransferase: STBHUCCB_35800.
* (S)-2-Aminobutanoate => gamma-L-Glutamyl-L-2-aminobutyrate. ATP + L-Glutamate + (S)-2-Aminobutanoate <=> ADP + Orthophosphate + gamma-L-Glutamyl-L-2-aminobutyrate (R10993, EC 6.3.2.2). Catalysed by glutamate---cysteine ligase: STBHUCCB_28630.
* O-Succinyl-L-homoserine => L-Homocysteine. O-Succinyl-L-homoserine + Hydrogen sulfide <=> L-Homocysteine + Succinate (R01288, EC 2.5.1.48). Catalysed by cystathionine gamma-synthase: STBHUCCB_36970.
* L-Cysteine <=> Pyruvate. L-Cysteine + H2O <=> Hydrogen sulfide + Pyruvate + Ammonia (R00782, EC 4.4.1.13). Catalysed by cysteine-S-conjugate beta-lyase: STBHUCCB_32520; cysteine-S-conjugate beta-lyase: STBHUCCB_15640.
* 3-Sulfino-L-alanine => 3-Sulfinylpyruvate. 3-Sulfino-L-alanine + 2-Oxoglutarate <=> 3-Sulfinylpyruvate + L-Glutamate (R02619, EC 2.6.1.1). Catalysed by aspartate aminotransferase: STBHUCCB_20520.
* Mercaptopyruvate => Pyruvate. Mercaptopyruvate + Thioredoxin <=> Hydrogen sulfide + Pyruvate + Thioredoxin disulfide (R03105, EC 2.8.1.2). Catalysed by thiosulfate/3-mercaptopyruvate sulfurtransferase: STBHUCCB_3510.
* L-Cysteine <=> Mercaptopyruvate. L-Cysteine + 2-Oxoglutarate <=> Mercaptopyruvate + Glutamate (R00896, EC 2.6.1.1). Catalysed by aspartate aminotransferase: STBHUCCB_20520.
* L-Cysteate <=> 3-Sulfopyruvate. L-Cysteate + 2-Oxoglutarate <=> 3-Sulfopyruvate + L-Glutamate (R02433, EC 2.6.1.1). Catalysed by aspartate aminotransferase: STBHUCCB_20520.
* L-Cysteine <=> D-Cysteine (R00903, EC 5.1.1.10). Catalysed by amino-acid racemase: STBHUCCB_30830.
* D-Cysteine => Pyruvate. D-Cysteine + H2O <=> Hydrogen sulfide + Ammonia + Pyruvate (R01874, EC 4.4.1.15). Catalysed by D-cysteine desulfhydrase: STBHUCCB_9940.
* L-Cystine => Thiocysteine. L-Cystine + H2O <=> Pyruvate + Ammonia + Thiocysteine (R02408, EC 4.4.1.13). Catalysed by cysteine-S-conjugate beta-lyase: STBHUCCB_32520; cysteine-S-conjugate beta-lyase: STBHUCCB_15640.
* L-Serine => Dehydroalanine. L-Serine <=> Dehydroalanine + H2O (R00590, EC 4.3.1.17). Catalysed by L-serine dehydratase: STBHUCCB_11260, STBHUCCB_30360, STBHUCCB_33420, STBHUCCB_7050.
* O-Phospho-L-serine <=> 3-Phosphonooxypyruvate. O-Phospho-L-serine + 2-Oxoglutarate <=> 3-Phosphonooxypyruvate + L-Glutamate (R04173, EC 2.6.1.52). Catalysed by phosphoserine aminotransferase: STBHUCCB_20740.
* 3-Phosphonooxypyruvate <=> 3-Phospho-D-glycerate. 3-Phospho-D-glycerate + NAD+ <=> 3-Phosphonooxypyruvate + NADH + H+ (R01513, EC 1.1.1.95). Catalysed by D-3-phosphoglycerate dehydrogenase / 2-oxoglutarate reductase: STBHUCCB_31420.
* O-Phospho-L-serine => L-Cysteine. O-Phospho-L-serine + Hydrogen sulfide <=> L-Cysteine + Orthophosphate (R07274, EC 2.5.1.47). Catalysed by cysteine synthase: STBHUCCB_25390, STBHUCCB_4640.
* O-Acetyl-L-serine => S-Sulfo-L-cysteine. O-Acetyl-L-serine + Thiosulfate <=> S-Sulfo-L-cysteine + Acetate (R03132, EC 2.5.1.144). Catalysed by S-sulfo-L-cysteine synthase (O-acetyl-L-serine-dependent): STBHUCCB_4540.
* L-Methionine S-oxide => L-Methionine. L-Methionine + Thioredoxin disulfide + H2O <=> L-Methionine S-oxide + Thioredoxin (R02025, EC 1.8.4.14). Catalysed by L-methionine (R)-S-oxide reductase: STBHUCCB_11050.
* (2R)-3-Sulfolactate <=> 3-Sulfopyruvate. (2R)-3-Sulfolactate + NAD+ <=> 3-Sulfopyruvate + NADH + H+ (R07136, EC 1.1.1.37). Catalysed by malate dehydrogenase: STBHUCCB_34620.

## Modules complete in this genome
* Cysteine biosynthesis, serine => cysteine (M00021)
* Methionine biosynthesis, aspartate => homoserine => methionine (M00017)
